# Starch and sucrose metabolism - Burkholderia pseudomallei A79A
KEGG pathway bpso00500
Organism: Burkholderia pseudomallei A79A (Prokaryotes > Bacteria > Betaproteobacteria > Burkholderia)
Derived from the reference map by orthology, which does not show that the pathway is active here.
Class: Metabolism > Carbohydrate metabolism

Trehalose biosynthesis, D-glucose-1P => trehalose (module M00565, partly present)
Step 1: D-Glucose 1-phosphate => ADP-glucose. Reaction R00948. No gene is listed for this step.
Step 2: ADP-glucose => Amylose. Reaction R02421. No gene is listed for this step.
Step 3: Amylose <=> Starch (R02110, EC 2.4.1.18). Catalysed by 1,4-alpha-glucan branching enzyme: glgB (X996_2803).
Step 4: Starch => Maltodextrin. Starch + n H2O <=> (n+1) Maltodextrin (R11261, EC 3.2.1.68). Catalysed by isoamylase: glgX (X996_2804).
Step 5: Maltodextrin <=> 1-alpha-D-[(1->4)-alpha-D-Glucosyl](n-1)-alpha-D-glucopyranoside (R01824, EC 5.4.99.15). Catalysed by (1->4)-alpha-D-glucan 1-alpha-D-glucosylmutase: treY (X996_2807).
Step 6: 1-alpha-D-[(1->4)-alpha-D-Glucosyl](n-1)-alpha-D-glucopyranoside => alpha,alpha-Trehalose. 1-alpha-D-[(1->4)-alpha-D-Glucosyl](n-1)-alpha-D-glucopyranoside + H2O <=> alpha,alpha-Trehalose + Maltodextrin (R11256, EC 3.2.1.141). Catalysed by maltooligosyltrehalose trehalohydrolase: treZ (X996_2805).

Further reactions
  D-Glucose 1-phosphate => UDP-glucose. UTP + D-Glucose 1-phosphate <=> Diphosphate + UDP-glucose (R00289, EC 2.7.7.9). Catalysed by UTP--glucose-1-phosphate uridylyltransferase: galU (X996_1390), galU (X996_5866), galU (X996_2706).
  Starch => D-Glucose 1-phosphate. Starch + Orthophosphate <=> Amylose + D-Glucose 1-phosphate (R02111, EC 2.4.1.1). Catalysed by 4-alpha-glucanotransferase: malQ (X996_2806).
  D-Glucose 1-phosphate <=> D-Glucose 6-phosphate (R08639, EC 5.4.2.2). Catalysed by phosphomannomutase / phosphoglucomutase: X996_1494.
  D-Glucose 1-phosphate => CDP-glucose. CTP + D-Glucose 1-phosphate <=> Diphosphate + CDP-glucose (R00956, EC 2.7.7.33). Catalysed by glucose-1-phosphate cytidylyltransferase: rfbF (X996_4685).
  D-Glucose => D-Glucose 6-phosphate. ATP + D-Glucose <=> ADP + D-Glucose 6-phosphate (R00299, EC 2.7.1.2). Catalysed by glucokinase: glk (X996_1552).
  alpha,alpha-Trehalose => D-Glucose. alpha,alpha-Trehalose + H2O <=> 2 D-Glucose (R00010, EC 3.2.1.28). Catalysed by alpha,alpha-trehalase: X996_3853.
  D-Glucose 6-phosphate <=> D-Fructose 6-phosphate (R00771, EC 5.3.1.9). Catalysed by glucose-6-phosphate isomerase: X996_2117.
  UDP-glucose + D-Glucose 6-phosphate => alpha,alpha'-Trehalose 6-phosphate. UDP-glucose + alpha-D-Glucose 6-phosphate <=> UDP + alpha,alpha'-Trehalose 6-phosphate (R02737, EC 2.4.1.15). Catalysed by trehalose 6-phosphate synthase: otsA (X996_3159), otsA (X996_1754).
  alpha,alpha'-Trehalose 6-phosphate => alpha,alpha-Trehalose. alpha,alpha'-Trehalose 6-phosphate + H2O <=> alpha,alpha-Trehalose + Orthophosphate (R02778, EC 3.1.3.12). Catalysed by trehalose 6-phosphate phosphatase: otsB (X996_1753).
  alpha-Maltose 1-phosphate => Amylose. alpha-Maltose 1-phosphate + Amylose(n) <=> Orthophosphate + Amylose(n+2) (R09994, EC 2.4.99.16). Catalysed by starch synthase (maltosyl-transferring): X996_2801.
  Cellobiose => D-Glucose. Cellobiose + H2O <=> 2 D-Glucose (R00306, EC 3.2.1.21). Catalysed by beta-glucosidase: X996_5979.
  Cellodextrin => Cellobiose + D-Glucose. Cellodextrin + (n-2) H2O <=> (n-2) D-Glucose + Cellobiose (R02887, EC 3.2.1.21). Catalysed by beta-glucosidase: X996_5979.
  Starch => D-Glucose. Starch + H2O <=> D-Glucose + Starch (R01790, EC 3.2.1.3). Catalysed by glucoamylase: cga (X996_4987).
  Starch <=> Dextrin + Maltose (R02112, EC 3.2.1.1). Catalysed by maltose alpha-D-glucosyltransferase / alpha-amylase: treS (X996_2802).
  Maltose <=> alpha,alpha-Trehalose (R01557, EC 5.4.99.16). Catalysed by maltose alpha-D-glucosyltransferase / alpha-amylase: treS.
  Maltose => D-Glucose + Amylose. Amylose + n D-Glucose <=> n Maltose (R05196, EC 2.4.1.25). Catalysed by 4-alpha-glucanotransferase: malQ.
  Dextrin => D-Glucose. Dextrin + H2O <=> D-Glucose + Dextrin (R01791, EC 3.2.1.3). Catalysed by glucoamylase: cga.
  Maltodextrin => Maltose. Maltodextrin + H2O <=> Maltose (R11262, EC 3.2.1.1). Catalysed by maltose alpha-D-glucosyltransferase / alpha-amylase: treS.
  D-Fructose => D-Fructose 6-phosphate. ATP + D-Fructose <=> ADP + D-Fructose 6-phosphate (R00760, EC 2.7.1.4). Catalysed by fructokinase: X996_387, X996_3375.
  Sucrose => Levan + D-Glucose. D-Glucose + Levan <=> Sucrose + Levan (R05140, EC 2.4.1.10). Catalysed by levansucrase: lsdA (X996_3722).
  UDP-glucose => Cellulose. UDP-glucose + Cellulose <=> UDP + Cellulose (R02889, EC 2.4.1.12). Catalysed by cellulose synthase (UDP-forming): bcsA (X996_3481).
  beta-D-Glucoside => D-Glucose. beta-D-Glucoside + H2O <=> D-Glucose + ROH (R03527, EC 3.2.1.21). Catalysed by beta-glucosidase: X996_5979.
